Organism: Homo sapiens
Category: Metabolite Pathway / Metabolic

## Summary
A triglyceride (TG, triacylglycerol, TAG, or triacylglyceride) is an ester derived from glycerol and three fatty acids. Triglycerides are the main constituents of body fat in humans and other animals, as well as vegetable fat. They are also present in the blood to enable the bidirectional transference of adipose fat and blood glucose from the liver, and are a major component of human skin oils. (Wikipedia) De novo biosynthesis of triglycerides is also known as the phosphatidic acid pathway, and it is mainly associated with the liver and adipose tissue. All membrane-localized enzymes are coloured dark green in the image. First, dihydroxyacetone phosphate (or glycerone phosphate) from glycolysis is used by the cytosolic enzyme glycerol-3-phosphate dehydrogenase [NAD(+)] to synthesize sn-glycerol 3-phosphate. Second, the mitochondrial outer membrane enzyme glycerol-3-phosphate acyltransferase esterifies an acyl-group to the sn-1 position of sn-glycerol 3-phosphate to form 1-acyl-sn-glycerol 3-phosphate (lysophosphatidic acid or LPA). The next three steps are localized to the endoplasmic reticulum membrane. The enzyme 1-acyl-sn-glycerol-3-phosphate acyltransferase converts LPA into phosphatidic acid (1,2-diacyl-sn-glycerol 3-phosphate) by esterifying an acyl-group to the sn-2 position of the glycerol backbone. Next, magnesium-dependent phosphatidate phosphatase catalyzes the conversion of phosphatidic acid into diacylglycerol. Last, the enzyme diacylglycerol O-acyltransferase synthesizes triacylglycerol from diacylglycerol and a fatty acyl-CoA.

## Reactions
1. NADH + Dihydroxyacetone phosphate + Hydrogen Ion => NAD + Glycerol 3-phosphate; catalysed by Glycerol-3-phosphate dehydrogenase [NAD(+)], cytoplasmic (GPD1)
2. Oleoyl-CoA + Glycerol 3-phosphate => Coenzyme A + LPA(18:1(9Z)/0:0); catalysed by Glycerol-3-phosphate acyltransferase 1, mitochondrial (GPAM)
3. LPA(18:1(9Z)/0:0) + Palmityl-CoA => Coenzyme A + PA(18:1(9Z)/16:0); catalysed by 1-acyl-sn-glycerol-3-phosphate acyltransferase alpha (AGPAT1)
4. Water + PA(18:1(9Z)/16:0) => DG(18:1(9Z)/16:0/0:0) + Phosphate; catalysed by Phosphatidate phosphatase LPIN1 (LPIN1)
5. DG(18:1(9Z)/16:0/0:0) + Erucoyl-CoA => Coenzyme A + TG(18:1(9Z)/16:0/22:1(13Z)); catalysed by Diacylglycerol O-acyltransferase 1 (DGAT1)

## Linked pathways
Glycolysis via Dihydroxyacetone phosphate

## Proteins
Glycerol-3-phosphate acyltransferase 1, mitochondrial (GPAM, Q9HCL2); Glycerol-3-phosphate dehydrogenase [NAD(+)], cytoplasmic (GPD1, P21695); 1-acyl-sn-glycerol-3-phosphate acyltransferase alpha (AGPAT1, Q99943); Diacylglycerol O-acyltransferase 1 (DGAT1, O75907); Phosphatidate phosphatase LPIN1 (LPIN1, Q14693)

## Metabolites
Coenzyme A; DG(18:1(9Z)/16:0/0:0); Dihydroxyacetone phosphate; Erucoyl-CoA; Glycerol 3-phosphate; Hydrogen Ion; LPA(18:1(9Z)/0:0); NAD; NADH; Oleoyl-CoA; PA(18:1(9Z)/16:0); Palmityl-CoA; Phosphate; TG(18:1(9Z)/16:0/22:1(13Z)); Water

## References
PMID 18238778, PMID 21873652, PMID 16214399, PMID 8944226, PMID 24549054, PMID 7772607, PMID 14702039, PMID 17974005

Pathway: De Novo Triacylglycerol Biosynthesis TG(18:1(9Z)/16:0/22:1(13Z)) (SMP0022171, PW023046)